One subsystem of AGORA 1.03 Blautia hydrogenotrophica DSM 10507, a genome-scale metabolic model of Blautia hydrogenotrophica DSM 10507: 12 reactions and 15 genes.

- D-Erythrose 4-phosphate + H2O + Phosphoenolpyruvate → 2-Dehydro-3-deoxy-D-arabino-heptonate 7-phosphate + phosphate in the cytosol. 3-deoxy-D-arabino-heptulosonate 7-phosphate synthetase (EC 2.5.1.54), encoded by 476272.5.peg.1737 and 476272.5.peg.1746.
- 2-Dehydro-3-deoxy-D-arabino-heptonate 7-phosphate → 3-Dehydroquinate + phosphate in the cytosol. 3-dehydroquinate synthase (EC 4.2.3.4), encoded by 476272.5.peg.1748.
- 3-Dehydroquinate → 3-Dehydroshikimate + H2O in the cytosol. 3-dehydroquinate dehydratase, irreversible (EC 4.2.1.10), encoded by 476272.5.peg.2471.
- 3-Dehydroshikimate + H+ + NADPH ⇌ NADP+ + Shikimate in the cytosol. shikimate dehydrogenase (EC 1.1.1.25, 1.1.1.282), encoded by 476272.5.peg.1752.
- ATP + Shikimate → ADP + H+ + Shikimate 5-phosphate in the cytosol. shikimate kinase (EC 2.7.1.71), encoded by 476272.5.peg.1752 or 476272.5.peg.3167 or 476272.5.peg.677.
- Phosphoenolpyruvate + Shikimate 5-phosphate ⇌ 5-O-(1-Carboxyvinyl)-3-phosphoshikimate + phosphate in the cytosol. 3-phosphoshikimate 1-carboxyvinyltransferase (EC 2.5.1.19), encoded by 476272.5.peg.1749.
- 5-O-(1-Carboxyvinyl)-3-phosphoshikimate → chorismate + phosphate in the cytosol. chorismate synthase (EC 4.2.3.5), encoded by 476272.5.peg.1750.
- chorismate → Prephenate in the cytosol. chorismate mutase (EC 5.4.99.5), encoded by 476272.5.peg.1751.
- L-Arogenate + Oxaloacetate ⇌ L-aspartate(1-) + Prephenate in the cytosol. L-arogenate:2-oxoglutarate aminotransferase, encoded by 476272.5.peg.1445 or 476272.5.peg.2996.
- H+ + Prephenate → CO2 + H2O + keto-phenylpyruvate in the cytosol. prephenate dehydratase (EC 4.2.1.51, 4.2.1.91), encoded by 476272.5.peg.1751.
- 2-Oxoglutarate + L-phenylalanine ⇌ L-glutamate(1-) + keto-phenylpyruvate in the cytosol. Phenylalanine Transaminase (EC 2.6.1.1, 2.6.1.5, 2.6.1.57), encoded by 476272.5.peg.894 or 476272.5.peg.2996 or 476272.5.peg.3068.
- 4-Hydroxy-2-oxopentanoate → acetaldehyde + pyruvate in the cytosol. 4-hydroxy-2-oxopentanoate aldolase (EC 4.1.2, 4.1.2.n4, 4.1.3.39), encoded by 476272.5.peg.1288.

Subsystem: Phenylalanine metabolism